A KEGG organism pathway
Organism: Klebsiella variicola KP5-1 (Prokaryotes > Bacteria > Enterobacteria > Klebsiella) (part 1 of 3)
Derived from the reference map by orthology, which does not show that the pathway is active here.

[Reaction sequence 1]
1) beta-D-Glucose 6-phosphate <=> D-Glucono-1,5-lactone 6-phosphate. beta-D-Glucose 6-phosphate + NADP+ <=> D-Glucono-1,5-lactone 6-phosphate + NADPH + H+ (R02736, EC 1.1.1.363, 1.1.1.49). Catalysed by glucose-6-phosphate 1-dehydrogenase: A593_01455. Alternatively: beta-D-Glucose 6-phosphate + NAD+ <=> D-Glucono-1,5-lactone 6-phosphate + NADH + H+ (R10907, EC 1.1.1.363). Catalysed by glucose-6-phosphate 1-dehydrogenase: A593_01455.
2) D-Glucono-1,5-lactone 6-phosphate <=> 6-Phospho-D-gluconate. D-Glucono-1,5-lactone 6-phosphate + H2O <=> 6-Phospho-D-gluconate (R02035, EC 3.1.1.31). Catalysed by 6-phosphogluconolactonase: A593_13280, A593_18350.
3) 6-Phospho-D-gluconate <=> D-Ribulose 5-phosphate. 6-Phospho-D-gluconate + NADP+ <=> D-Ribulose 5-phosphate + CO2 + NADPH + H+ (R01528, EC 1.1.1.44). Catalysed by 6-phosphogluconate dehydrogenase: A593_02325. Alternatively: 6-Phospho-D-gluconate + NAD+ <=> D-Ribulose 5-phosphate + CO2 + NADH + H+ (R10221, EC 1.1.1.343). Catalysed by 6-phosphogluconate dehydrogenase: A593_02325.
4) D-Ribulose 5-phosphate <=> D-Xylulose 5-phosphate (R01529, EC 5.1.3.1). Catalysed by ribulose-phosphate 3-epimerase: A593_08980.
5) From the product of step 3: D-Ribulose 5-phosphate <=> D-Ribose 5-phosphate. D-Ribose 5-phosphate <=> D-Ribulose 5-phosphate (R01056, EC 5.3.1.6). Catalysed by ribose 5-phosphate isomerase A: A593_06915.
6) D-Ribose 5-phosphate + D-Xylulose 5-phosphate <=> Sedoheptulose 7-phosphate + D-Glyceraldehyde 3-phosphate. Sedoheptulose 7-phosphate + D-Glyceraldehyde 3-phosphate <=> D-Ribose 5-phosphate + D-Xylulose 5-phosphate (R01641, EC 2.2.1.1). Catalysed by transketolase: A593_04255, A593_06955, A593_17450, A593_17455, A593_18625, A593_18630.
7) Sedoheptulose 7-phosphate + D-Glyceraldehyde 3-phosphate <=> D-Erythrose 4-phosphate + D-Fructose 6-phosphate (R08575, EC 2.2.1.2). Catalysed by transaldolase: A593_04250, A593_14390.
8) D-Erythrose 4-phosphate + D-Xylulose 5-phosphate <=> D-Fructose 6-phosphate + D-Glyceraldehyde 3-phosphate. D-Fructose 6-phosphate + D-Glyceraldehyde 3-phosphate <=> D-Erythrose 4-phosphate + D-Xylulose 5-phosphate (R01067, EC 2.2.1.1). Catalysed by transketolase: A593_04255, A593_06955, A593_17450, A593_17455, A593_18625, A593_18630.
9) D-Fructose 6-phosphate <=> alpha-D-Glucose 6-phosphate. alpha-D-Glucose 6-phosphate <=> D-Fructose 6-phosphate (R13199, EC 5.3.1.9). Catalysed by glucose-6-phosphate isomerase: pgi (A593_12165).
10) alpha-D-Glucose 6-phosphate <=> beta-D-Glucose 6-phosphate (R02739, EC 5.1.3.15, 5.3.1.9). Catalysed by glucose-6-phosphate 1-epimerase: A593_20705; glucose-6-phosphate isomerase: pgi.

[Reaction sequence 2]
1) Phenylacetic acid <=> Phenylacetyl-CoA. ATP + Phenylacetic acid + CoA <=> AMP + Diphosphate + Phenylacetyl-CoA (R02539, EC 6.2.1.30). Catalysed by phenylacetate-CoA ligase: A593_21900.
2) Phenylacetyl-CoA <=> 2-(1,2-Epoxy-1,2-dihydrophenyl)acetyl-CoA. Phenylacetyl-CoA + Oxygen + NADPH + H+ <=> 2-(1,2-Epoxy-1,2-dihydrophenyl)acetyl-CoA + H2O + NADP+ (R09838, EC 1.14.13.149). Catalysed by ring-1,2-phenylacetyl-CoA epoxidase subunit PaaA: paaA (A593_21850); ring-1,2-phenylacetyl-CoA epoxidase subunit PaaB: paaB (A593_21855); ring-1,2-phenylacetyl-CoA epoxidase subunit PaaC: A593_21860; ring-1,2-phenylacetyl-CoA epoxidase subunit PaaD: A593_21865; ring-1,2-phenylacetyl-CoA epoxidase subunit PaaE: A593_21870.
3) 2-(1,2-Epoxy-1,2-dihydrophenyl)acetyl-CoA <=> 2-Oxepin-2(3H)-ylideneacetyl-CoA (R09837, EC 5.3.3.18). Catalysed by 2-(1,2-epoxy-1,2-dihydrophenyl)acetyl-CoA isomerase: A593_21880.
4) 2-Oxepin-2(3H)-ylideneacetyl-CoA <=> 3-Oxo-5,6-dehydrosuberyl-CoA semialdehyde. 2-Oxepin-2(3H)-ylideneacetyl-CoA + H2O <=> 3-Oxo-5,6-dehydrosuberyl-CoA semialdehyde (R09836, EC 3.3.2.12). Catalysed by oxepin-CoA hydrolase / 3-oxo-5,6-dehydrosuberyl-CoA semialdehyde dehydrogenase: A593_21845.
5) 3-Oxo-5,6-dehydrosuberyl-CoA semialdehyde <=> 3-Oxo-5,6-dehydrosuberyl-CoA. 3-Oxo-5,6-dehydrosuberyl-CoA semialdehyde + NADP+ + H2O <=> 3-Oxo-5,6-dehydrosuberyl-CoA + NADPH + H+ (R09820, EC 1.2.1.91). Catalysed by oxepin-CoA hydrolase / 3-oxo-5,6-dehydrosuberyl-CoA semialdehyde dehydrogenase: A593_21845.
6) 3-Oxo-5,6-dehydrosuberyl-CoA <=> 5-Carboxy-2-pentenoyl-CoA. 3-Oxo-5,6-dehydrosuberyl-CoA + CoA <=> 5-Carboxy-2-pentenoyl-CoA + Acetyl-CoA (R09839, EC 2.3.1.223). Catalysed by 3-oxo-5,6-didehydrosuberyl-CoA/3-oxoadipyl-CoA thiolase: A593_21895; 2-(1,2-epoxy-1,2-dihydrophenyl)acetyl-CoA isomerase: A593_21880.
7) 5-Carboxy-2-pentenoyl-CoA <=> (3S)-3-Hydroxyadipyl-CoA. 5-Carboxy-2-pentenoyl-CoA + H2O <=> (3S)-3-Hydroxyadipyl-CoA (R06942, EC 4.2.1.17). Catalysed by enoyl-CoA hydratase: A593_21875; 3-hydroxyacyl-CoA dehydrogenase / enoyl-CoA hydratase / 3-hydroxybutyryl-CoA epimerase: fadJ (A593_03500); 3-hydroxyacyl-CoA dehydrogenase / enoyl-CoA hydratase / 3-hydroxybutyryl-CoA epimerase / enoyl-CoA isomerase: fadB (A593_11810).
8) (3S)-3-Hydroxyadipyl-CoA <=> 3-Oxoadipyl-CoA. (3S)-3-Hydroxyadipyl-CoA + NAD+ <=> 3-Oxoadipyl-CoA + NADH + H+ (R06941, EC 1.1.1.157, 1.1.1.35). Catalysed by 3-hydroxybutyryl-CoA dehydrogenase: A593_21885, A593_25240; 3-hydroxyacyl-CoA dehydrogenase / enoyl-CoA hydratase / 3-hydroxybutyryl-CoA epimerase: fadJ; 3-hydroxyacyl-CoA dehydrogenase / enoyl-CoA hydratase / 3-hydroxybutyryl-CoA epimerase / enoyl-CoA isomerase: fadB.
9) 3-Oxoadipyl-CoA <=> Succinyl-CoA. Succinyl-CoA + Acetyl-CoA <=> CoA + 3-Oxoadipyl-CoA (R00829, EC 2.3.1.16, 2.3.1.174). Catalysed by acetyl-CoA acyltransferase: fadI (A593_03505), fadA (A593_11805); 3-oxo-5,6-didehydrosuberyl-CoA/3-oxoadipyl-CoA thiolase: A593_21895; 3-oxoadipyl-CoA thiolase: A593_22260.

[Reaction sequence 3]
1) Benzoate <=> (1R,6S)-1,6-Dihydroxycyclohexa-2,4-diene-1-carboxylate. Benzoate + NADH + H+ + Oxygen <=> (1R,6S)-1,6-Dihydroxycyclohexa-2,4-diene-1-carboxylate + NAD+ (R05621, EC 1.14.12.10). Catalysed by benzoate/toluate 1,2-dioxygenase subunit alpha: A593_24225; benzoate/toluate 1,2-dioxygenase subunit beta: A593_24220; benzoate/toluate 1,2-dioxygenase reductase component: A593_24215.
2) (1R,6S)-1,6-Dihydroxycyclohexa-2,4-diene-1-carboxylate <=> Catechol. (1R,6S)-1,6-Dihydroxycyclohexa-2,4-diene-1-carboxylate + NAD+ <=> Catechol + NADH + CO2 + H+ (R00813, EC 1.3.1.25). Catalysed by dihydroxycyclohexadiene carboxylate dehydrogenase: benD (A593_24210).
3) New starting compound: Toluate <=> cis-1,2-Dihydroxy-4-methylcyclohexa-3,5-diene-1-carboxylate. Toluate + Oxygen + NADH + H+ <=> cis-1,2-Dihydroxy-4-methylcyclohexa-3,5-diene-1-carboxylate + NAD+ (R05290, EC 1.14.12.-). Catalysed by benzoate/toluate 1,2-dioxygenase subunit alpha: A593_24225; benzoate/toluate 1,2-dioxygenase subunit beta: A593_24220; benzoate/toluate 1,2-dioxygenase reductase component: A593_24215.
4) cis-1,2-Dihydroxy-4-methylcyclohexa-3,5-diene-1-carboxylate <=> 4-Methylcatechol. cis-1,2-Dihydroxy-4-methylcyclohexa-3,5-diene-1-carboxylate + NAD+ <=> 4-Methylcatechol + CO2 + NADH + H+ (R05292, EC 1.3.1.67). Catalysed by dihydroxycyclohexadiene carboxylate dehydrogenase: benD.
5) New starting compound: o-Toluate <=> 1,2-Dihydroxy-6-methylcyclohexa-3,5-dienecarboxylate. o-Toluate + Oxygen + NADH + H+ <=> 1,2-Dihydroxy-6-methylcyclohexa-3,5-dienecarboxylate + NAD+ (R05428, EC 1.14.12.-). Catalysed by benzoate/toluate 1,2-dioxygenase subunit alpha: A593_24225; benzoate/toluate 1,2-dioxygenase subunit beta: A593_24220; benzoate/toluate 1,2-dioxygenase reductase component: A593_24215.
6) 1,2-Dihydroxy-6-methylcyclohexa-3,5-dienecarboxylate <=> 2,3-Dihydroxytoluene. 1,2-Dihydroxy-6-methylcyclohexa-3,5-dienecarboxylate + NAD+ <=> 2,3-Dihydroxytoluene + NADH + CO2 + H+ (R05314, EC 1.3.1.68). Catalysed by dihydroxycyclohexadiene carboxylate dehydrogenase: benD.
7) New starting compound: m-Methylbenzoate <=> 1,6-Dihydroxy-5-methylcyclohexa-2,4-dienecarboxylate. m-Methylbenzoate + NADH + Oxygen + H+ <=> 1,6-Dihydroxy-5-methylcyclohexa-2,4-dienecarboxylate + NAD+ (R05665, EC 1.14.12.-). Catalysed by benzoate/toluate 1,2-dioxygenase subunit alpha: A593_24225; benzoate/toluate 1,2-dioxygenase subunit beta: A593_24220; benzoate/toluate 1,2-dioxygenase reductase component: A593_24215.
8) 1,6-Dihydroxy-5-methylcyclohexa-2,4-dienecarboxylate <=> 2,3-Dihydroxytoluene. 1,6-Dihydroxy-5-methylcyclohexa-2,4-dienecarboxylate + NAD+ <=> 2,3-Dihydroxytoluene + CO2 + NADH + H+ (R05309, EC 1.3.1.-). Catalysed by dihydroxycyclohexadiene carboxylate dehydrogenase: benD.

[Reaction sequence 4]
1) L-Lysine <=> Cadaverine. L-Lysine <=> Cadaverine + CO2 (R00462, EC 4.1.1.18). Catalysed by lysine decarboxylase: A593_15410, A593_16900.
2) Cadaverine <=> 5-Aminopentanal. Cadaverine + 2-Oxoglutarate <=> 5-Aminopentanal + L-Glutamate (R12214, EC 2.6.1.82). Catalysed by putrescine aminotransferase: A593_07755.
3) 5-Aminopentanal <=> 5-Aminopentanoate. 5-Aminopentanal + NAD+ + H2O <=> 5-Aminopentanoate + NADH + H+ (R12215, EC 1.2.1.19). Catalysed by aminobutyraldehyde dehydrogenase: A593_24485.
4) 5-Aminopentanoate <=> 5-Oxopentanoate. 5-Aminopentanoate + 2-Oxoglutarate <=> 5-Oxopentanoate + L-Glutamate (R02274, EC 2.6.1.48). Catalysed by 4-aminobutyrate aminotransferase / (S)-3-amino-2-methylpropionate transaminase / 5-aminovalerate transaminase: A593_15680.
5) 5-Oxopentanoate <=> Glutarate. 5-Oxopentanoate + NAD+ + H2O <=> Glutarate + NADH + H+ (R02401, EC 1.2.1.20). Catalysed by succinate-semialdehyde dehydrogenase / glutarate-semialdehyde dehydrogenase: A593_13915, gabD (A593_15685), gabD (A593_19560).
6) Glutarate + 2-Oxoglutarate <=> (S)-2-Hydroxyglutarate + Succinate. Glutarate + 2-Oxoglutarate + Oxygen <=> (S)-2-Hydroxyglutarate + Succinate + CO2 (R12216, EC 1.14.11.64). Catalysed by glutarate dioxygenase: A593_15695.
7) (S)-2-Hydroxyglutarate <=> 2-Oxoglutarate. (S)-2-Hydroxyglutarate + Quinone <=> 2-Oxoglutarate + Hydroquinone (R12217, EC 1.1.5.13). Catalysed by (S)-2-hydroxyglutarate dehydrogenase: A593_15690.

[Reaction sequence 5 (genes listed for only part of it)]
1) trans-Cinnamate <=> cis-3-(3-Carboxyethenyl)-3,5-cyclohexadiene-1,2-diol. Reaction R06783. No gene is listed for this step.
2) cis-3-(3-Carboxyethenyl)-3,5-cyclohexadiene-1,2-diol <=> trans-2,3-Dihydroxycinnamate. Reaction R06785. No gene is listed for this step.
3) From the substrate of step 1: trans-Cinnamate => trans-3-Hydroxycinnamate. Reaction R06781. No gene is listed for this step.
4) trans-3-Hydroxycinnamate <=> trans-2,3-Dihydroxycinnamate. trans-3-Hydroxycinnamate + Oxygen + NADH + H+ <=> trans-2,3-Dihydroxycinnamate + H2O + NAD+ (R06787, EC 1.14.13.127). Catalysed by 3-(3-hydroxy-phenyl)propionate hydroxylase: mhpA (A593_25665).
5) trans-2,3-Dihydroxycinnamate <=> 2-Hydroxy-6-ketononatrienedioate. trans-2,3-Dihydroxycinnamate + Oxygen <=> 2-Hydroxy-6-ketononatrienedioate (R06788, EC 1.13.11.16). Catalysed by 2,3-dihydroxyphenylpropionate 1,2-dioxygenase: mhpB (A593_25660).
6) 2-Hydroxy-6-ketononatrienedioate <=> 2-Hydroxy-2,4-pentadienoate. 2-Hydroxy-6-ketononatrienedioate + H2O <=> 2-Hydroxy-2,4-pentadienoate + Fumarate (R06789, EC 3.7.1.14). Catalysed by 2-hydroxy-6-oxonona-2,4-dienedioate hydrolase: A593_25655.
7) 2-Hydroxy-2,4-pentadienoate <=> 4-Hydroxy-2-oxopentanoate. 2-Hydroxy-2,4-pentadienoate + H2O <=> 4-Hydroxy-2-oxopentanoate (R02601, EC 4.2.1.80). Catalysed by 2-keto-4-pentenoate hydratase: A593_25650.
8) 4-Hydroxy-2-oxopentanoate <=> Acetaldehyde. Acetaldehyde + Pyruvate <=> 4-Hydroxy-2-oxopentanoate (R00750, EC 4.1.3.39). Catalysed by 4-hydroxy 2-oxovalerate aldolase: A593_25640.
9) Acetaldehyde <=> Acetyl-CoA. Acetaldehyde + CoA + NAD+ <=> Acetyl-CoA + NADH + H+ (R00228, EC 1.2.1.10). Catalysed by aldehyde dehydrogenase: A593_04205; acetaldehyde dehydrogenase / alcohol dehydrogenase: A593_00570; acetaldehyde dehydrogenase: A593_25645.

[Reaction sequence 6]
1) 3,4-Dihydroxyphenylacetate <=> 2-Hydroxy-5-carboxymethylmuconate semialdehyde. 3,4-Dihydroxyphenylacetate + Oxygen <=> 2-Hydroxy-5-carboxymethylmuconate semialdehyde (R03303, EC 1.13.11.15). Catalysed by 3,4-dihydroxyphenylacetate 2,3-dioxygenase: A593_13985.
2) 2-Hydroxy-5-carboxymethylmuconate semialdehyde <=> 5-Carboxymethyl-2-hydroxymuconate. 2-Hydroxy-5-carboxymethylmuconate semialdehyde + NAD+ + H2O <=> 5-Carboxymethyl-2-hydroxymuconate + NADH + H+ (R04418, EC 1.2.1.60). Catalysed by 5-carboxymethyl-2-hydroxymuconic-semialdehyde dehydrogenase: A593_13990.
3) 5-Carboxymethyl-2-hydroxymuconate <=> 5-Carboxy-2-oxohept-3-enedioate (R04379, EC 5.3.3.10). Catalysed by 5-carboxymethyl-2-hydroxymuconate isomerase: A593_13980.
4) 5-Carboxy-2-oxohept-3-enedioate <=> 2-Hydroxyhepta-2,4-dienedioate. 5-Carboxy-2-oxohept-3-enedioate <=> 2-Hydroxyhepta-2,4-dienedioate + CO2 (R04380, EC 4.1.1.68). Catalysed by 5-oxopent-3-ene-1,2,5-tricarboxylate decarboxylase / 2-hydroxyhepta-2,4-diene-1,7-dioate isomerase: A593_13995, A593_14000.
5) 2-Hydroxyhepta-2,4-dienedioate <=> 2-Oxohept-3-enedioate. 2-Oxohept-3-enedioate <=> 2-Hydroxyhepta-2,4-dienedioate (R04134, EC 5.3.3.-). Catalysed by 5-oxopent-3-ene-1,2,5-tricarboxylate decarboxylase / 2-hydroxyhepta-2,4-diene-1,7-dioate isomerase: A593_13995, A593_14000.

[Reaction sequence 7]
1) Ascorbate <=> L-Ascorbate 6-phosphate. Protein N(pi)-phospho-L-histidine + Ascorbate <=> Protein histidine + L-Ascorbate 6-phosphate (R07671, EC 2.7.1.194). Catalysed by ascorbate PTS system EIIA or EIIAB component: A593_11105, A593_13010, A593_16145; ascorbate PTS system EIIB component: A593_11085, A593_13005, A593_16140; ascorbate PTS system EIIC component: A593_11090, A593_13000, A593_16135, A593_23465.
2) L-Ascorbate 6-phosphate <=> 3-Dehydro-L-gulonate 6-phosphate. L-Ascorbate 6-phosphate + H2O <=> 3-Dehydro-L-gulonate 6-phosphate (R07677, EC 3.1.1.-). Catalysed by L-ascorbate 6-phosphate lactonase: A593_12995.
3) 3-Dehydro-L-gulonate 6-phosphate <=> L-Xylulose 5-phosphate. 3-Dehydro-L-gulonate 6-phosphate + H+ <=> L-Xylulose 5-phosphate + CO2 (R07125, EC 4.1.1.85). Catalysed by 3-dehydro-L-gulonate-6-phosphate decarboxylase: ulaD (A593_13015).
4) L-Xylulose 5-phosphate <=> L-Ribulose 5-phosphate. L-Ribulose 5-phosphate <=> L-Xylulose 5-phosphate (R03244, EC 5.1.3.22). Catalysed by L-ribulose-5-phosphate 3-epimerase: A593_13020.
5) L-Ribulose 5-phosphate <=> D-Xylulose 5-phosphate (R05850, EC 5.1.3.4). Catalysed by L-ribulose-5-phosphate 4-epimerase: araD (A593_13025), araD (A593_14700).

[Reaction sequence 8]
1) D-Galacturonate <=> D-Tagaturonate (R01983, EC 5.3.1.12). Catalysed by glucuronate isomerase: A593_07855.
2) D-Tagaturonate <=> D-Altronate. D-Altronate + NAD+ <=> D-Tagaturonate + NADH + H+ (R02555, EC 1.1.1.58). Catalysed by tagaturonate reductase: A593_14080, A593_22890.
3) D-Altronate <=> 2-Dehydro-3-deoxy-D-gluconate. D-Altronate <=> 2-Dehydro-3-deoxy-D-gluconate + H2O (R01540, EC 4.2.1.7). Catalysed by altronate hydrolase: A593_07850.
4) 2-Dehydro-3-deoxy-D-gluconate <=> 2-Dehydro-3-deoxy-6-phospho-D-gluconate. ATP + 2-Dehydro-3-deoxy-D-gluconate <=> ADP + 2-Dehydro-3-deoxy-6-phospho-D-gluconate (R01541, EC 2.7.1.45). Catalysed by 2-dehydro-3-deoxygluconokinase: A593_09585, A593_09775.
5) 2-Dehydro-3-deoxy-6-phospho-D-gluconate <=> Pyruvate + D-Glyceraldehyde 3-phosphate. 2-Dehydro-3-deoxy-6-phospho-D-gluconate <=> D-Glyceraldehyde 3-phosphate + Pyruvate (R05605, EC 4.1.2.14). Catalysed by 2-dehydro-3-deoxyphosphogluconate aldolase / (4S)-4-hydroxy-2-oxoglutarate aldolase: A593_01445.

[Reaction sequence 9]
1) Sulfate <=> Adenylyl sulfate. ATP + Sulfate <=> Diphosphate + Adenylyl sulfate (R00529, EC 2.7.7.4). Catalysed by sulfate adenylyltransferase subunit 1: cysN (A593_05750); sulfate adenylyltransferase subunit 2: A593_05755.
2) Adenylyl sulfate <=> 3'-Phosphoadenylyl sulfate. ATP + Adenylyl sulfate <=> ADP + 3'-Phosphoadenylyl sulfate (R00509, EC 2.7.1.25). Catalysed by adenylylsulfate kinase: A593_05745.
3) 3'-Phosphoadenylyl sulfate <=> Sulfite. Thioredoxin + 3'-Phosphoadenylyl sulfate <=> Thioredoxin disulfide + Sulfite + Adenosine 3',5'-bisphosphate (R02021, EC 1.8.4.8). Catalysed by phosphoadenosine phosphosulfate reductase: A593_05770.
4) Sulfite <=> Hydrogen sulfide. Hydrogen sulfide + 3 NADP+ + 3 H2O <=> Sulfite + 3 NADPH + 3 H+ (R00858, EC 1.8.1.2). Catalysed by sulfite reductase (NADPH) flavoprotein alpha-component: cysJ (A593_05780); sulfite reductase (NADPH) hemoprotein beta-component: A593_05775.

[Reaction sequence 10]
1) Catechol <=> cis,cis-Muconate. Catechol + Oxygen <=> cis,cis-Muconate (R00817, EC 1.13.11.1). Catalysed by catechol 1,2-dioxygenase: A593_24230.
2) cis,cis-Muconate <=> (S)-5-Oxo-2,5-dihydrofuran-2-acetate (R06989, EC 5.5.1.1). Catalysed by muconate cycloisomerase: A593_24240.
3) (S)-5-Oxo-2,5-dihydrofuran-2-acetate <=> 2-Oxo-2,3-dihydrofuran-5-acetate (R06990, EC 5.3.3.4). Catalysed by muconolactone D-isomerase: A593_24235.
4) 2-Oxo-2,3-dihydrofuran-5-acetate <=> 3-Oxoadipate. 2-Oxo-2,3-dihydrofuran-5-acetate + H2O <=> 3-Oxoadipate (R02991, EC 3.1.1.24). Catalysed by 3-oxoadipate enol-lactonase: A593_22270.

[Reaction sequence 11]
1) Nitrate <=> Nitrite. Nitrite + Acceptor + H2O <=> Nitrate + Reduced acceptor (R00798, EC 1.7.99.-). Catalysed by nitrate reductase / nitrite oxidoreductase, alpha subunit: narZ (A593_00645); nitrate reductase / nitrite oxidoreductase, beta subunit: narH (A593_00640); assimilatory nitrate reductase catalytic subunit: A593_00670; nitrate reductase gamma subunit: narI (A593_00630).
2) Nitrite <=> Ammonia. Ammonia + 3 NAD+ + 2 H2O <=> Nitrite + 3 NADH + 3 H+ (R00787, EC 1.7.1.15, 1.7.1.4). Catalysed by nitrite reductase [NAD(P)H]: A593_00675; nitrite reductase (NADH) large subunit: A593_08955; nitrite reductase (NADH) small subunit: nirD (A593_08960). Alternatively: Ammonia + 3 NADP+ + 2 H2O <=> Nitrite + 3 NADPH + 3 H+ (R00789, EC 1.7.1.4). Catalysed by nitrite reductase [NAD(P)H]: A593_00675.

[Reaction sequence 12]
1) Acetyl-CoA <=> Acetyl phosphate. Acetyl-CoA + Orthophosphate <=> CoA + Acetyl phosphate (R00230, EC 2.3.1.8). Catalysed by phosphate acetyltransferase: A593_03300.
2) Acetyl phosphate <=> Acetate. ATP + Acetate <=> ADP + Acetyl phosphate (R00315, EC 2.7.2.1). Catalysed by acetate kinase: A593_03295.

[Reaction sequence 13]
1) Phosphoenolpyruvate + CO2 <=> Oxaloacetate. Orthophosphate + Oxaloacetate <=> H2O + Phosphoenolpyruvate + CO2 (R00345, EC 4.1.1.31). Catalysed by phosphoenolpyruvate carboxylase: A593_11345.
2) Oxaloacetate <=> (S)-Malate. (S)-Malate + NAD+ <=> Oxaloacetate + NADH + H+ (R00342, EC 1.1.1.37). Catalysed by malate dehydrogenase: A593_08410.

[Reaction sequence 14 (genes listed for only part of it)]
1) CO2 + D-Ribulose 1,5-bisphosphate <=> 3-Phospho-D-glycerate. Reaction R00024. No gene is listed for this step.
2) 3-Phospho-D-glycerate <=> 3-Phospho-D-glyceroyl phosphate. ATP + 3-Phospho-D-glycerate <=> ADP + 3-Phospho-D-glyceroyl phosphate (R01512, EC 2.7.2.3). Catalysed by phosphoglycerate kinase: A593_06945.
3) 3-Phospho-D-glyceroyl phosphate <=> D-Glyceraldehyde 3-phosphate. D-Glyceraldehyde 3-phosphate + Orthophosphate + NAD+ <=> 3-Phospho-D-glyceroyl phosphate + NADH + H+ (R01061, EC 1.2.1.12). Catalysed by glyceraldehyde 3-phosphate dehydrogenase (phosphorylating): A593_20710, A593_22060, A593_23290.
4) D-Glyceraldehyde 3-phosphate <=> Glycerone phosphate (R01015, EC 5.3.1.1). Catalysed by triosephosphate isomerase (TIM): A593_10250.
5) D-Glyceraldehyde 3-phosphate + Glycerone phosphate <=> D-Fructose 1,6-bisphosphate. D-Fructose 1,6-bisphosphate <=> Glycerone phosphate + D-Glyceraldehyde 3-phosphate (R01068, EC 4.1.2.13). Catalysed by fructose-bisphosphate aldolase, class II: A593_06940, A593_16125; fructose-bisphosphate aldolase, class I: A593_02535.
6) D-Fructose 1,6-bisphosphate <=> D-Fructose 6-phosphate. D-Fructose 1,6-bisphosphate + H2O <=> D-Fructose 6-phosphate + Orthophosphate (R00762, EC 3.1.3.11). Catalysed by fructose-1,6-bisphosphatase II: A593_10230; fructose-1,6-bisphosphatase I: A593_13205.
7) D-Fructose 6-phosphate + D-Glyceraldehyde 3-phosphate <=> D-Erythrose 4-phosphate + D-Xylulose 5-phosphate. Reaction R01067 (A593_04255, A593_06955, A593_17450, A593_17455, A593_18625, A593_18630), as in step 8 of reaction sequence 1.
8) D-Erythrose 4-phosphate + Glycerone phosphate <=> Sedoheptulose 1,7-bisphosphate. Sedoheptulose 1,7-bisphosphate <=> Glycerone phosphate + D-Erythrose 4-phosphate (R01829, EC 4.1.2.13). Catalysed by fructose-bisphosphate aldolase, class II: A593_06940, A593_16125; fructose-bisphosphate aldolase, class I: A593_02535.
9) From the product of step 7: D-Erythrose 4-phosphate + D-Fructose 6-phosphate <=> Sedoheptulose 7-phosphate + D-Glyceraldehyde 3-phosphate. Reaction R08575 (A593_04250, A593_14390), as in step 7 of reaction sequence 1.
10) From the product of step 8: Sedoheptulose 1,7-bisphosphate <=> Sedoheptulose 7-phosphate. Reaction R01845. No gene is listed for this step.
11) Sedoheptulose 7-phosphate + D-Glyceraldehyde 3-phosphate <=> D-Ribose 5-phosphate + D-Xylulose 5-phosphate. Reaction R01641 (A593_04255, A593_06955, A593_17450, A593_17455, A593_18625, A593_18630), as in step 6 of reaction sequence 1.
12) D-Ribose 5-phosphate <=> D-Ribulose 5-phosphate. Reaction R01056 (A593_06915), as in step 5 of reaction sequence 1.
13) From the product of step 11: D-Xylulose 5-phosphate <=> D-Ribulose 5-phosphate. Reaction R01529 (A593_08980), as in step 4 of reaction sequence 1.
14) D-Ribulose 5-phosphate <=> D-Ribulose 1,5-bisphosphate. ATP + D-Ribulose 5-phosphate <=> ADP + D-Ribulose 1,5-bisphosphate (R01523, EC 2.7.1.19). Catalysed by phosphoribulokinase: A593_08900.

[Reaction sequence 15 (genes listed for only part of it)]
1) Acetyl-CoA <=> Pyruvate. 2 Reduced ferredoxin + Acetyl-CoA + CO2 + 2 H+ <=> 2 Oxidized ferredoxin + Pyruvate + CoA (R01196, EC 1.2.7.1). Catalysed by pyruvate-ferredoxin/flavodoxin oxidoreductase: A593_02110, A593_21730. Alternatively: Pyruvate + CoA + Oxidized flavodoxin <=> Acetyl-CoA + CO2 + Reduced flavodoxin (R10866, EC 1.2.8.1). Catalysed by pyruvate-ferredoxin/flavodoxin oxidoreductase: A593_02110, A593_21730.
2) Pyruvate <=> Phosphoenolpyruvate. ATP + Pyruvate + H2O <=> AMP + Phosphoenolpyruvate + Orthophosphate (R00199, EC 2.7.9.2). Catalysed by pyruvate, water dikinase: A593_00365.
3) Phosphoenolpyruvate <=> Oxaloacetate. Reaction R00345 (A593_11345), as in step 1 of reaction sequence 13.
4) Oxaloacetate <=> (S)-Malate. Reaction R00342 (A593_08410), as in step 2 of reaction sequence 13.
5) (S)-Malate <=> Fumarate. (S)-Malate <=> Fumarate + H2O (R01082, EC 4.2.1.2). Catalysed by fumarate hydratase D: A593_25715; fumarate hydratase, class I: A593_22130, A593_22285; fumarate hydratase, class II: fumC (A593_22135).
6) Fumarate <=> Succinate. Quinone + Succinate <=> Hydroquinone + Fumarate (R02164, EC 1.3.5.1). Catalysed by succinate dehydrogenase flavoprotein subunit: sdhA (A593_18140); succinate dehydrogenase iron-sulfur subunit: sdhB (A593_18145); succinate dehydrogenase cytochrome b subunit: sdhC (A593_18130); succinate dehydrogenase membrane anchor subunit: sdhD (A593_18135); succinate dehydrogenase flavoprotein subunit: A593_12835; succinate dehydrogenase iron-sulfur subunit: A593_12830; succinate dehydrogenase subunit C: A593_12825; succinate dehydrogenase subunit D: A593_12820.
7) Succinate <=> Succinyl-CoA. ATP + Succinate + CoA <=> ADP + Orthophosphate + Succinyl-CoA (R00405, EC 6.2.1.5). Catalysed by succinyl-CoA synthetase alpha subunit: A593_18165; succinyl-CoA synthetase beta subunit: sucC (A593_18160).
8) Succinyl-CoA <=> 2-Oxoglutarate. Reaction R01197. No gene is listed for this step.
9) 2-Oxoglutarate <=> Isocitrate. Isocitrate + NADP+ <=> 2-Oxoglutarate + CO2 + NADPH + H+ (R00267, EC 1.1.1.42). Catalysed by isocitrate dehydrogenase: A593_20180.
10) Isocitrate <=> cis-Aconitate. Isocitrate <=> cis-Aconitate + H2O (R01900, EC 4.2.1.3). Catalysed by aconitate hydratase: A593_14495, A593_21105; aconitate hydratase 2 / 2-methylisocitrate dehydratase: A593_15030.
11) cis-Aconitate <=> Citrate. Citrate <=> cis-Aconitate + H2O (R01325, EC 4.2.1.3). Catalysed by aconitate hydratase: A593_14495, A593_21105; aconitate hydratase 2 / 2-methylisocitrate dehydratase: A593_15030.
12) Citrate <=> (3S)-Citryl-CoA. Reaction R01322. No gene is listed for this step.
13) (3S)-Citryl-CoA <=> Oxaloacetate + Acetyl-CoA. Reaction R00354. No gene is listed for this step.

[Reaction sequence 16 (genes listed for only part of it)]
1) L-Lysine <=> 5-Aminopentanamide. Reaction R00449. No gene is listed for this step.
2) 5-Aminopentanamide <=> 5-Aminopentanoate. Reaction R02273. No gene is listed for this step.
3) 5-Aminopentanoate <=> 5-Oxopentanoate. Reaction R02274 (A593_15680), as in step 4 of reaction sequence 4.
4) 5-Oxopentanoate <=> Glutarate. Reaction R02401 (A593_13915, gabD), as in step 5 of reaction sequence 4.
5) Glutarate + 2-Oxoglutarate <=> (S)-2-Hydroxyglutarate + Succinate. Reaction R12216 (A593_15695), as in step 6 of reaction sequence 4.
6) (S)-2-Hydroxyglutarate <=> 2-Oxoglutarate. Reaction R12217 (A593_15690), as in step 7 of reaction sequence 4.
7) From the product of step 4: Glutarate <=> Glutaryl-CoA. Reaction R13035. No gene is listed for this step.
8) Glutaryl-CoA <=> Crotonoyl-CoA. Reaction R02488. No gene is listed for this step.
9) Crotonoyl-CoA <=> (S)-3-Hydroxybutanoyl-CoA. (S)-3-Hydroxybutanoyl-CoA <=> Crotonoyl-CoA + H2O (R03026, EC 4.2.1.17). Catalysed by enoyl-CoA hydratase: A593_21875; 3-hydroxyacyl-CoA dehydrogenase / enoyl-CoA hydratase / 3-hydroxybutyryl-CoA epimerase: fadJ; 3-hydroxyacyl-CoA dehydrogenase / enoyl-CoA hydratase / 3-hydroxybutyryl-CoA epimerase / enoyl-CoA isomerase: fadB.
10) (S)-3-Hydroxybutanoyl-CoA <=> Acetoacetyl-CoA. (S)-3-Hydroxybutanoyl-CoA + NAD+ <=> Acetoacetyl-CoA + NADH + H+ (R01975, EC 1.1.1.35). Catalysed by 3-hydroxyacyl-CoA dehydrogenase / enoyl-CoA hydratase / 3-hydroxybutyryl-CoA epimerase: fadJ; 3-hydroxyacyl-CoA dehydrogenase / enoyl-CoA hydratase / 3-hydroxybutyryl-CoA epimerase / enoyl-CoA isomerase: fadB.
11) Acetoacetyl-CoA <=> Acetyl-CoA. 2 Acetyl-CoA <=> CoA + Acetoacetyl-CoA (R00238, EC 2.3.1.16, 2.3.1.9). Catalysed by acetyl-CoA C-acetyltransferase: A593_06480, A593_21990; acetyl-CoA acyltransferase: fadI, fadA.

[Reaction sequence 17 (genes listed for only part of it)]
1) Glycine <=> L-Serine. 5,10-Methylenetetrahydrofolate + Glycine + H2O <=> Tetrahydrofolate + L-Serine (R00945, EC 2.1.2.1). Catalysed by glycine hydroxymethyltransferase: A593_04610.
2) L-Serine <=> Hydroxypyruvate. Reaction R00588. No gene is listed for this step.
3) Hydroxypyruvate <=> D-Glycerate. D-Glycerate + NAD+ <=> Hydroxypyruvate + NADH + H+ (R01388, EC 1.1.1.81). Catalysed by glyoxylate/hydroxypyruvate/2-ketogluconate reductase: A593_09785; glyoxylate/hydroxypyruvate reductase: A593_05070, ghrA (A593_19780), A593_26115.
4) D-Glycerate <=> 2-Phospho-D-glycerate. D-Glycerate + ATP <=> 2-Phospho-D-glycerate + ADP (R08572, EC 2.7.1.165). Catalysed by glycerate 2-kinase: A593_05830, A593_07940; glycerate 2-kinase: A593_21010.
5) 2-Phospho-D-glycerate <=> Phosphoenolpyruvate. 2-Phospho-D-glycerate <=> Phosphoenolpyruvate + H2O (R00658, EC 4.2.1.11). Catalysed by enolase 1/2/3: eno (A593_05800), A593_26150.
6) Phosphoenolpyruvate <=> Oxaloacetate. Reaction R00345 (A593_11345), as in step 1 of reaction sequence 13.
7) Oxaloacetate <=> (S)-Malate. Reaction R00342 (A593_08410), as in step 2 of reaction sequence 13.
8) (S)-Malate <=> L-Malyl-CoA. Reaction R01256. No gene is listed for this step.
9) L-Malyl-CoA <=> Glyoxylate. Reaction R00473. No gene is listed for this step.
10) Glyoxylate <=> Glycine. Reaction R00588. No gene is listed for this step.

[Reaction sequence 18 (genes listed for only part of it)]
1) p-Xylene <=> 4-Methylbenzyl alcohol. Reaction R05288. No gene is listed for this step.
2) 4-Methylbenzyl alcohol <=> p-Tolualdehyde. 4-Methylbenzyl alcohol + NAD+ <=> p-Tolualdehyde + NADH + H+ (R05282, EC 1.1.1.90). Catalysed by aryl-alcohol dehydrogenase: A593_24600.
3) p-Tolualdehyde <=> Toluate. p-Tolualdehyde + NADP+ + H2O <=> Toluate + NADPH + H+ (R05289, EC 1.2.1.28). Catalysed by benzaldehyde dehydrogenase (NAD): A593_24455.
4) New starting compound: o-Xylene <=> 2-Methylbenzyl alcohol. Reaction R05442. No gene is listed for this step.

This pathway is Microbial metabolism in diverse environments - Klebsiella variicola KP5-1.
KEGG pathway kpk01120
Class: Pathway map
